Phenylalanine, tyrosine and tryptophan biosynthesis in Streptococcus pneumoniae SPN034156
Subsystem of Path2Models BMID000000142598, a genome-scale metabolic model of Streptococcus pneumoniae SPN034156. It holds 22 reactions and 18 genes.
The model assigns no subsystems; reactions are grouped by the KEGG pathway of their KEGG reaction, so a group may be only a fragment of its pathway. Arrows are two-way because the pipeline did not curate directions.

reaction | equation | compartment | EC | gene rule | PMID
MNXR5139_i: L-serine hydro-lyase [adding 1-C-(indol-3-yl)glycerol 3-phosphate; L-tryptophan and glyceraldehyde-3-phosphate-forming] | H2O + D-glyceraldehyde 3-phosphate + L-tryptophan zwitterion <-> L-serine + (1S,2R)-1-C-(indol-3-yl)glycerol 3-phosphate(2-) | intracellular | 4.2.1.20 | SPN034156_06660 or SPN034156_06670 | -
MNXR5141_i: (1S,2R)-1-C-(indol-3-yl)glycerol 3-phosphate D-glyceraldehyde-3-phosphate-lyase | indole + D-glyceraldehyde 3-phosphate <-> (1S,2R)-1-C-(indol-3-yl)glycerol 3-phosphate(2-) | intracellular | 4.1.2.8, 4.2.1.20 | SPN034156_06660 | -
MNXR3091_i: 1-(2-Carboxyphenylamino)-1-deoxy-D-ribulose-5-phosphate carboxy-lyase(cyclizing) | H(+) + 1-(2-carboxylatophenylamino)-1-deoxy-D-ribulose 5-phosphate(3-) <-> CO(2) + H2O + (1S,2R)-1-C-(indol-3-yl)glycerol 3-phosphate(2-) | intracellular | 4.1.1.48 | SPN034156_06690 | -
MNXR4404_i: prephenate hydro-lyase (decarboxylating; phenylpyruvate-forming) | H(+) + prephenate <-> CO(2) + H2O + keto-phenylpyruvate | intracellular | 1.3.1.12, 4.2.1.51, 4.2.1.91 | SPN034156_02880 | -
MNXR8552_i: L-arogenate hydro-lyase (decarboxylating; L-phenylalanine-forming) | H(+) + L-arogenate(1-) <-> CO(2) + H2O + L-phenylalanine | intracellular | 4.2.1.51, 4.2.1.91 | SPN034156_02880 | -
MNXR4402_i: Prephenate:NAD+ oxidoreductase(decarboxylating) | prephenate + NAD(+) <-> NADH(2-) + CO(2) + 3-(4-hydroxyphenyl)pyruvate | intracellular | 1.3.1.12, 1.3.1.43, 1.3.1.52 | SPN034156_02920 | -
MNXR4403_i: Prephenate:NADP+ oxidoreductase(decarboxylating) | CO(2) + 3-(4-hydroxyphenyl)pyruvate + NADPH <-> NADP(+) + prephenate | intracellular | 1.3.1.13, 1.3.1.43 | SPN034156_02920 | -
MNXR55917_i: Shikimate:NADP+ 3-oxidoreductase | H(+) + NADPH + 3-Dehydroshikimate <-> NADP(+) + shikimate | intracellular | 1.1.1.25, 1.1.1.282 | SPN034156_02950 | -
MNXR4842_i: ATP:shikimate 3-phosphotransferase | H(+) + 3-phosphoshikimate + ADP <-> ATP + shikimate | intracellular | 2.7.1.71 | SPN034156_02890 | -
MNXR59365_i: Shikimate:pyrroloquinoline-quinone 3-oxidoreductase | 3-Dehydroshikimate + pyrroloquinoline quinol(3-) <-> pyrroloquinoline quinone + shikimate | intracellular | 1.1.5.8, 1.1.99.25 | SPN034156_02950 | -
MNXR56274_i: shikimate:NAD+ 3-oxidoreductase | H(+) + NADH(2-) + 3-Dehydroshikimate <-> shikimate + NAD(+) | intracellular | 1.1.1.-, 1.1.1.25, 1.1.1.282 | SPN034156_02950 | -
MNXR1159_i: Chorismate pyruvatemutase | chorismate(2-) <-> prephenate | intracellular | 5.4.99.5 | SPN034156_02480 | -
MNXR5140_i: L-serine hydro-lyase (adding indole; L-tryptophan-forming) | H2O + L-tryptophan zwitterion <-> indole + L-serine | intracellular | 4.2.1.122, 4.2.1.20 | SPN034156_06670 or SPN034156_06660 | -
MNXR1486_i: Phosphoenolpyruvate:D-erythrose-4-phosphate C-(1-carboxyvinyl)transferase (phosphate hydrolysing, 2-carboxy-2-oxoethyl-forming) | H2O + D-erythrose 4-phosphate(2-) + phosphoenolpyruvate <-> 7-phospho-2-dehydro-3-deoxy-D-arabino-heptonate + phosphate | intracellular | 2.5.1.54, 4.1.2.15 | SPN034156_05810 or SPN034156_05820 | -
MNXR1594_i: 2-Dehydro-3-deoxy-D-arabino-heptonate 7-phosphate phosphate-lyase (cyclyzing) | (-)-3-dehydroquinate + phosphate <-> 7-phospho-2-dehydro-3-deoxy-D-arabino-heptonate | intracellular | 4.2.3.4, 4.6.1.3 | SPN034156_02940 | -
MNXR55047_i: N-(5-Phospho-D-ribosyl)anthranilate:pyrophosphate phosphoribosyl-transferase | anthranilate + 5-phosphoribosyl diphosphate <-> diphosphate(3-) + N-(5-phosphonato-beta-D-ribosyl)anthranilate | intracellular | 2.4.2.18 | SPN034156_06700 | -
MNXR4422_i: N-(5-Phospho-beta-D-ribosyl)anthranilate ketol-isomerase | N-(5-phosphonato-beta-D-ribosyl)anthranilate <-> 1-(2-carboxylatophenylamino)-1-deoxy-D-ribulose 5-phosphate(3-) | intracellular | 5.3.1.24 | SPN034156_06680 | -
MNXR729_i: chorismate pyruvate-lyase (amino-accepting; anthranilate-forming) | H(+) + anthranilate + H2O + pyruvate <-> NH4(+) + chorismate(2-) | intracellular | 4.1.3.27 | SPN034156_06710 or SPN034156_06720 | -
MNXR1160_i: 5-O-(1-Carboxyvinyl)-3-phosphoshikimate phosphate-lyase (chorismate-forming) | chorismate(2-) + phosphate <-> 5-O-(1-carboxylatovinyl)-3-phosphonatoshikimate | intracellular | 4.2.3.5 | SPN034156_02930 | -
MNXR4464_i: Phosphoenolpyruvate:3-phosphoshikimate 5-O-(1-carboxyvinyl)-transferase | 3-phosphoshikimate + phosphoenolpyruvate <-> 5-O-(1-carboxylatovinyl)-3-phosphonatoshikimate + phosphate | intracellular | 2.5.1.19 | SPN034156_02900 | -
MNXR32743_i: Chorismate pyruvate-lyase (amino-accepting) | H(+) + anthranilate + pyruvate + L-glutamate <-> chorismate(2-) + L-glutamine zwitterion | intracellular | 4.1.3.27 | SPN034156_06710 or SPN034156_06720 | -
MNXR55233_i: 3-Dehydroquinate hydro-lyase | H2O + 3-Dehydroshikimate <-> (-)-3-dehydroquinate | intracellular | 4.2.1.10 | SPN034156_02960 | -

Genes: SPN034156_06660, SPN034156_06670, SPN034156_05810, SPN034156_05820, SPN034156_02930, SPN034156_06690, SPN034156_06680, SPN034156_06700, SPN034156_06710, SPN034156_06720, SPN034156_02480, SPN034156_02880, SPN034156_02920, SPN034156_02900, SPN034156_02890, SPN034156_02950, SPN034156_02960, SPN034156_02940